Butanoate metabolism - Leptolyngbya sp. PCC 7376
KEGG pathway lep00650
Organism: Leptolyngbya sp. PCC 7376 (Prokaryotes > Bacteria > Cyanobacteriota > Picosynechococcus)
Derived from the reference map by orthology, which does not show that the pathway is active here.
Class: Metabolism > Carbohydrate metabolism

Reactions:
Succinate semialdehyde => Succinate. Succinate semialdehyde + NAD+ + H2O <=> Succinate + NADH + H+ (R00713, EC 1.2.1.16). Catalysed by succinate-semialdehyde dehydrogenase / glutarate-semialdehyde dehydrogenase: Lepto7376_1775.
Succinate semialdehyde => Succinate. Succinate semialdehyde + NADP+ + H2O <=> Succinate + NADPH + H+ (R00714, EC 1.2.1.16, 1.2.1.79). Catalysed by succinate-semialdehyde dehydrogenase / glutarate-semialdehyde dehydrogenase: Lepto7376_1775.
Succinate <=> Fumarate. Quinone + Succinate <=> Hydroquinone + Fumarate (R02164, EC 1.3.5.1). Catalysed by succinate dehydrogenase flavoprotein subunit: Lepto7376_2275; succinate dehydrogenase iron-sulfur subunit: Lepto7376_4269; succinate dehydrogenase cytochrome b subunit: Lepto7376_2604.
Pyruvate => Acetyl-CoA. Acetyl-CoA + Formate <=> CoA + Pyruvate (R00212, EC 2.3.1.54). Catalysed by formate C-acetyltransferase: Lepto7376_0364.
Pyruvate => (S)-2-Acetolactate. (S)-2-Acetolactate + CO2 <=> 2 Pyruvate (R00226, EC 2.2.1.6). Catalysed by acetolactate synthase I/II/III large subunit: Lepto7376_1462, Lepto7376_1774; acetolactate synthase I/III small subunit: Lepto7376_2398.
Butanal => Butanoyl-CoA. Butanal + CoA + NAD+ <=> Butanoyl-CoA + NADH + H+ (R01172, EC 1.2.1.10). Catalysed by acetaldehyde dehydrogenase / alcohol dehydrogenase: Lepto7376_0366.
(S)-3-Hydroxybutanoyl-CoA <=> Acetoacetyl-CoA. (S)-3-Hydroxybutanoyl-CoA + NAD+ <=> Acetoacetyl-CoA + NADH + H+ (R01975, EC 1.1.1.35). Catalysed by 3-hydroxyacyl-CoA dehydrogenase: Lepto7376_3473.
